One subsystem of Lactobacillus gasseri 224-1 (Tjmoutinho/Lactobacillus), a genome-scale metabolic model of Lactobacillus gasseri: 4 reactions and 3 genes.
The model file names no subsystems; reactions are grouped by the subsystem or pathway that their identifiers have in BiGG, VMH, KEGG or MetaCyc, so a group may be only a fragment of its pathway.

1. L-tyrosine carboxy-lyase (tyramine-forming), EC 4.1.1.25, 4.1.1.28
   H+ + L-Tyrosine → CO2 + Tyramine  (cytosol)
   Genes: 679196_._3_._peg_._1150

2. 3,4-Dihydroxy-L-phenylalanine carboxy-lyase, EC 4.1.1.25, 4.1.1.28
   H+ + L-Dopa ⇌ CO2 + Dopamine  (cytosol)
   Genes: 679196_._3_._peg_._1150

3. 4-Hydroxyphenylpyruvate:oxygen oxidoreductase (decarboxylating), EC 1.2.3.13
   O2 + 2 p-hydroxyphenylpyruvate ⇌ 2 CO2 + 2 4-Hydroxyphenylacetate  (cytosol)
   Genes: 679196_._3_._peg_._110

4. 3,4-Dihydroxyphenylethyleneglycol:NAD+ oxidoreductase, EC 1.1.1.1
   NAD + 3,4-Dihydroxyphenylethyleneglycol ⇌ NADH + H+ + 3,4-Dihydroxymandelaldehyde  (cytosol)
   Genes: 679196_._3_._peg_._458

Subsystem: Tyrosine metabolism